KBase model GCF_000214355.1, a genome-scale metabolic model of Leadbettera azotonutricia ZAS-9: subsystems with one or two reactions
The model file names no subsystems; reactions are grouped by the subsystem or pathway that their identifiers have in BiGG, VMH, KEGG or MetaCyc, so a group may be only a fragment of its pathway.

1. Isochorismate pyruvate-hydrolase, EC 3.3.2.1
   H2O + Isochorismate → Pyruvate + 2,3-Dihydroxy-2,3-dihydrobenzoate  (cytosol)
   Genes: TREAZ_RS10680
Subsystem: Biosynthesis of siderophore group nonribosomal peptides

1. L-lysine carboxy-lyase (cadaverine-forming), EC 4.1.1.18
   L-Lysine + H+ → CO2 + Cadaverine  (cytosol)
   Genes: TREAZ_RS15875
2. 6-Amino-2-oxohexanoate cyclation
   2-Oxo-6-aminocaproate → H2O + H+ + delta1-Piperideine-2-carboxylate  (cytosol)
Subsystem: Lysine degradation

1. Sulfate adenyltransferase
   H2O + ATP + GTP + Sulfate ⇌ Phosphate + PPi + GDP + H+ + APS  (cytosol)
   Genes: TREAZ_RS02855 and TREAZ_RS02850
2. O3-acetyl-L-serine:thiosulfate 2-amino-2-carboxyethyltransferase (reducing, L-cysteine-forming), EC 2.5.1.47, 2.5.1.49
   H2S2O3 + O-Acetyl-L-serine + trdrd → Acetate + H+ + Sulfite + L-Cysteine + trdox  (cytosol)
   Genes: TREAZ_RS03430 and TREAZ_RS11520 and TREAZ_RS03370 and TREAZ_RS03980
Subsystem: Cysteine Metabolism

1. S-ribosylhomocysteine lyase, EC 4.4.1.21
   S-Ribosylhomocysteine → Homocysteine + 4-5-dihydroxy-2-3-pentanedione  (cytosol)
   Genes: TREAZ_RS16525
Subsystem: S-adenosyl-L-methionine cycle I

1. NADH dehydrogenase (menaquinone-8 & 0 protons), EC 1.6.5.3
   NADH + H+ + Menaquinone 8 → NAD + Menaquinol 8  (cytosol)
   Genes: TREAZ_RS14475
2. quinone reductase, EC 1.6.5.2, 1.6.5.3
   NADH + H+ + 2-Demethylmenaquinone 8 → NAD + 2-Demethylmenaquinol 8  (cytosol)
   Genes: TREAZ_RS14475
Subsystem: Oxidative Phosphorylation

1. ATP:acetate phosphotransferase, EC 2.7.2.1, 2.7.2.15
   ATP + Acetate ⇌ ADP + Acetylphosphate  (cytosol)
   Genes: TREAZ_RS13375
2. acetyl-CoA:phosphate acetyltransferase, EC 2.3.1.8
   Phosphate + Acetyl-CoA ⇌ CoA + Acetylphosphate  (cytosol)
   Genes: TREAZ_RS05425 and TREAZ_RS02500
Subsystem: Taurine and hypotaurine metabolism

1. H2Ot5
   H2O [cytosol] → H2O [extracellular space]
Subsystem: Transport, Vacuolar

1. dihydroorotic acid (menaquinone-8), EC 1.3.3.1
   S-Dihydroorotate + Menaquinone 8 → Orotate + Menaquinol 8  (cytosol)
   Genes: TREAZ_RS01020
Subsystem: Purine and Pyrimidine Biosynthesis

1. acetaldehyde:NAD+ oxidoreductase (CoA-acetylating), EC 1.2.1.10
   NAD + CoA + Acetaldehyde ⇌ NADH + Acetyl-CoA + H+  (cytosol)
   Genes: TREAZ_RS01590
2. L-Phenylalanine:2-oxoglutarate aminotransferase, EC 2.6.1.1, 2.6.1.5, 2.6.1.57
   2-Oxoglutarate + L-Phenylalanine ⇌ L-Glutamate + Phenylpyruvate  (cytosol)
   Genes: TREAZ_RS08785 or TREAZ_RS12950
Subsystem: Phenylalanine metabolism

1. trans-hexaprenyltranstransferase, EC 2.5.1.-, 2.5.1.30
   Isopentenyldiphosphate + all-trans-Hexaprenyl diphosphate → PPi + H+ + all-trans-Heptaprenyl diphosphate  (cytosol)
   Genes: TREAZ_RS14480
Subsystem: Teichoic acid biosynthesis

1. Sedoheptulose 1,7-bisphosphate D-glyceraldehyde-3-phosphate-lyase, EC 4.1.2.-, 4.1.2.13
   Sedoheptulose 1,7-bisphosphate ⇌ Glycerone-phosphate + D-Erythrose4-phosphate  (cytosol)
   Genes: TREAZ_RS06685
2. D-Fructose 6-phosphate:D-glyceraldehyde-3-phosphate glycolaldehyde transferase, EC 2.2.1.1
   D-fructose-6-phosphate + Glyceraldehyde3-phosphate ⇌ D-Xylulose5-phosphate + D-Erythrose4-phosphate  (cytosol)
   Genes: TREAZ_RS02685 or TREAZ_RS15795 or TREAZ_RS15800
Subsystem: Carbon fixation in photosynthetic organisms

1. ATP:lipoate adenylyltransferase, EC 2.7.7.63
   ATP + Lipoate ⇌ PPi + Lipoyl-AMP  (cytosol)
   Genes: TREAZ_RS06620
Subsystem: Lipoic acid metabolism

1. GTP 7,8-8,9-dihydrolase, EC 3.5.4.16
   H2O + GTP → Formate + H+ + 7,8-Dihydroneopterin 3'-triphosphate  (cytosol)
   Genes: TREAZ_RS12505
2. 1,4-dihydroxy-2-naphthoate octaprenyltransferase, EC 2.5.1.74
   1-4-Dihydroxy-2-naphthoate + Farnesylfarnesylgeraniol → CO2 + PPi + 2-Demethylmenaquinol 8  (cytosol)
Subsystem: superpathway of chorismate metabolism

1. Choline sulfate sulfohydrolase, EC 3.1.6.6
   H2O + Choline sulfate → Sulfate + H+ + Choline  (cytosol)
   Genes: TREAZ_RS12825 and TREAZ_RS12805
Subsystem: choline-O-sulfate degradation

1. fumarate reductase, EC 1.3.99.1
   Fumarate + Menaquinol 8 ⇌ Succinate + Menaquinone 8  (cytosol)
   Genes: TREAZ_RS14425 and TREAZ_RS09340
2. fumarate reductase, EC 1.3.99.1
   Fumarate + 2-Demethylmenaquinol 8 ⇌ Succinate + 2-Demethylmenaquinone 8  (cytosol)
   Genes: TREAZ_RS14425 and TREAZ_RS09340
Subsystem: Citric Acid Cycle

1. Farnesyl diphosphate:Isopentenyl diphosphate farnesyl cistransferase, EC 2.5.1.-
   Isopentenyldiphosphate + Farnesyldiphosphate → PPi + H+ + trans,trans,cis-Geranylgeranyl diphosphate  (cytosol)
   Genes: TREAZ_RS08075
Subsystem: rubber biosynthesis

1. rxn02527, EC 1.1.1.-
   NADH + H+ + Butanal ⇌ NAD + n-Butanol  (cytosol)
   Genes: TREAZ_RS02560 and TREAZ_RS04480
2. Acetoacetate:CoA ligase (AMP-forming), EC 6.2.1.16
   ATP + CoA + Acetoacetate → PPi + AMP + H+ + Acetoacetyl-CoA  (cytosol)
   Genes: TREAZ_RS02035 and TREAZ_RS02455 and TREAZ_RS13325 and TREAZ_RS09990 and TREAZ_RS12935 and TREAZ_RS13875
Subsystem: Butanoate metabolism

1. ATP phosphohydrolase (molybdate-importing), EC 3.6.3.29, 3.A.1.8.-
   H2O [cytosol] + ATP [cytosol] + Molybdate [extracellular space] → ADP [cytosol] + Phosphate [cytosol] + H+ [cytosol] + Molybdate [cytosol]
   Genes: TREAZ_RS04035 and TREAZ_RS12980
Subsystem: molybdenum cofactor biosynthesis

1. rxn11040, EC 1.1.1.343, 1.1.1.44
   NAD + 6-Phospho-D-gluconate ⇌ NADH + CO2 + D-Ribulose5-phosphate  (cytosol)
   Genes: TREAZ_RS01180
Subsystem: heterolactic fermentation

1. F(1)-ATPase, EC 3.6.3.14, 7.1.2.2
   ADP [cytosol] + Phosphate [cytosol] + 4 H+ [extracellular space] ⇌ H2O [cytosol] + ATP [cytosol] + 3 H+ [cytosol]
   Genes: TREAZ_RS14735 and TREAZ_RS14745 and TREAZ_RS14750 and TREAZ_RS14740
Subsystem: ATP biosynthesis

1. S-adenosyl-L-methionine:uroporphyrinogen-III C-methyltransferase, EC 2.1.1.107
   S-Adenosyl-L-methionine + UroporphyrinogenIII ⇌ S-Adenosyl-homocysteine + H+ + Precorrin 1  (cytosol)
   Genes: TREAZ_RS02800
2. S-adenosyl-L-methionine:precorrin-1 C-methyltransferase, EC 2.1.1.107
   S-Adenosyl-L-methionine + Precorrin 1 ⇌ S-Adenosyl-homocysteine + Precorrin 2  (cytosol)
   Genes: TREAZ_RS02800
Subsystem: adenosylcobalamin biosynthesis II (aerobic)

1. dihydronicotinamide adenine dinucleotide-coenzyme Q reductase, EC 1.6.5.2, 1.6.5.3, 1.6.5.9
   NADH + H+ + Ubiquinone-8 → NAD + Ubiquinol-8  (cytosol)
   Genes: TREAZ_RS14475
2. fumarate reductase complex (i.e. FRD, involved in anaerobic respiration, repressed in aerobic respiration), EC 1.3.5.1, 1.3.99.1
   Succinate + Ubiquinone-8 ⇌ Fumarate + Ubiquinol-8  (cytosol)
   Genes: TREAZ_RS14425 and TREAZ_RS09340
Subsystem: aerobic respiration I (cytochrome c)

1. acetyl-CoA:acetoin O-acetyltransferase, EC 2.3.1.190
   NAD + CoA + ACTN ⇌ NADH + Acetyl-CoA + H+ + Acetaldehyde  (cytosol)
   Genes: TREAZ_RS11990 and TREAZ_RS12000
Subsystem: acetoin degradation

1. geranylgeranyl-diphosphate:isopentenyl-diphosphate transtransferase, EC 2.5.1.81
   Isopentenyldiphosphate + Geranylgeranyl diphosphate → PPi + H+ + pendp  (cytosol)
   Genes: TREAZ_RS14480
Subsystem: ophiobolin F biosynthesis

1. UDP-N-acetyl-D-glucosamine:undecaprenyl-phosphate N-acetyl-D-glucosamine phosphotransferase, EC 2.7.8.33
   UDP-N-acetylglucosamine + Undecaprenylphosphate ⇌ UMP + Undecaprenyl diphospho N-acetyl-glucosamine  (cytosol)
   Genes: TREAZ_RS13715
Subsystem: enterobacterial common antigen biosynthesis

1. PPTT, EC 2.5.1.-, 2.5.1.33
   Isopentenyldiphosphate + pendp → PPi + H+ + all-trans-Hexaprenyl diphosphate  (cytosol)
   Genes: TREAZ_RS14480
Subsystem: Quinone Biosynthesis

1. (2-Aminoethyl)phosphonate:pyruvate aminotransferase, EC 2.6.1.37
   Pyruvate + Ciliatine ⇌ L-Alanine + Phosphonoacetaldehyde  (cytosol)
   Genes: TREAZ_RS00585
Subsystem: Phosphonate and phosphinate metabolism

1. acyl-coenzyme A ligase, EC 6.2.1.3
   ATP + CoA + ocdca → PPi + AMP + H+ + strcoa  (cytosol)
   Genes: TREAZ_RS02035 and TREAZ_RS02455 and TREAZ_RS13325 and TREAZ_RS09990 and TREAZ_RS12935 and TREAZ_RS13875
2. acyl-coenzyme A ligase, EC 6.2.1.3
   ATP + CoA + Myristic acid → PPi + AMP + H+ + Myristoyl-CoA  (cytosol)
   Genes: TREAZ_RS02035 and TREAZ_RS02455 and TREAZ_RS13325 and TREAZ_RS09990 and TREAZ_RS12935 and TREAZ_RS13875
Subsystem: long-chain fatty acid activation

1. O-Succinyl-L-homoserine succinate-lyase (adding cysteine), EC 2.5.1.48
   Succinate + H+ + Cystathionine ⇌ L-Cysteine + O-Succinyl-L-homoserine  (cytosol)
   Genes: TREAZ_RS04760
Subsystem: Methionine and cysteine metabolism

1. 2-oxoglutarate synthase (rev), EC 1.2.7.3
   CO2 + H+ + Succinyl-CoA + Reducedferredoxin ⇌ CoA + 2-Oxoglutarate + Oxidizedferredoxin  (cytosol)
   Genes: TREAZ_RS02470 or TREAZ_RS02460 or TREAZ_RS02465
Subsystem: Central Metabolism

1. Succinate:(acceptor) oxidoreductase, EC 1.3.99.1
   Fumarate + FADH2 → FAD + Succinate + H+  (cytosol)
   Genes: TREAZ_RS14425 and TREAZ_RS09340
Subsystem: Carbon fixation pathways in prokaryotes

1. potassium transport out via proton antiport, EC 2.A.37.-.-
   H+ [extracellular space] + K+ [cytosol] ⇌ H+ [cytosol] + K+ [extracellular space]
   Genes: (TREAZ_RS16765 and TREAZ_RS08645) or TREAZ_RS16770
Subsystem: Channel-type facilitator

1. rxn03931, EC 3.7.1.-
   H2O + DKDI → H+ + DKH  (cytosol)
   Genes: TREAZ_RS09845
Subsystem: Inositol Metabolism

1. adenylate kinase (Inorganic triphosphate)
   AMP + Triphosphate ⇌ ADP + PPi  (cytosol)
   Genes: TREAZ_RS04545
Subsystem: Nucleotide Metabolism

1. 4-Nitrophenyl phosphate phosphohydrolase, EC 3.1.3.1, 3.1.3.2, 3.1.3.41
   H2O + 4-Nitrophenyl phosphate → Phosphate + PNP  (cytosol)
   Genes: TREAZ_RS05665
Subsystem: Aminobenzoate degradation

1. (S)-dihydroorotate:quinone oxidoreductase, EC 1.3.3.1, 1.3.5.2
   S-Dihydroorotate + Ubiquinone-8 → Orotate + Ubiquinol-8  (cytosol)
   Genes: TREAZ_RS01020
Subsystem: superpathway of histidine, purine, and pyrimidine biosynthesis

1. ATP:Sedoheptulose 7-phosphate 1-phosphotransferase, EC 2.7.1.11
   ATP + Sedoheptulose7-phosphate ⇌ ADP + H+ + Sedoheptulose 1,7-bisphosphate  (cytosol)
   Genes: TREAZ_RS11940
Subsystem: sedoheptulose bisphosphate bypass

1. D-glucose-6-phosphate:NADP+ 1-oxidoreductase, EC 1.1.1.363, 1.1.1.49
   NADP + D-glucose-6-phosphate ⇌ NADPH + H+ + 6-phospho-D-glucono-1-5-lactone  (cytosol)
   Genes: TREAZ_RS09625
Subsystem: pentose phosphate pathway (oxidative branch) I

1. cellobiose transport via PEP:Pyr PTS
   Phosphoenolpyruvate [cytosol] + CELB [extracellular space] ⇌ Pyruvate [cytosol] + cellobiose 6-phoshate [cytosol]
   Genes: TREAZ_RS17345
Subsystem: Transport, periplasmatic

1. fatty-acid--CoA ligase (octadecenoate)
   ATP + CoA + octadecenoate ⇌ PPi + AMP + Octadecenoyl-CoA  (cytosol)
   Genes: TREAZ_RS02035 and TREAZ_RS02455 and TREAZ_RS13325 and TREAZ_RS09990 and TREAZ_RS12935 and TREAZ_RS13875
Subsystem: Fatty acid activation

1. diaminopimelate dehydrogenase
   NADPH + NH3 + 2 H+ + tetrahydrodipicolinate → NADP + meso-2,6-Diaminopimelate  (cytosol)
Subsystem: Threonine and Lysine Metabolism

1. heptosyltransferase I (LPS core synthesis), EC 2.4.-.-
   3 H+ + kdo2-lipid a + ADP-L-glycero-D-manno-heptose → ADP + heptosyl-kdo2-lipidA  (cytosol)
2. heptosyltransferase II (LPS core synthesis), EC 2.-.-.-
   ADP-L-glycero-D-manno-heptose + heptosyl-kdo2-lipidA → ADP + heptosyl-heptosyl-kdo2-lipidA  (cytosol)
Subsystem: Lipid A-core biosynthesis (E. coli K-12)

1. 3-isopropylmalate dehydrogenase
   NAD + 2-Isopropylmalate → NADH + CO2 + 4MOP  (cytosol)
Subsystem: Valine, leucine, and isoleucine metabolism

1. L-Citrulline N5-carbamoyldihydrolase, EC 3.5.1.20
   CO2 + NH3 + Ornithine → H2O + 2 H+ + Citrulline  (cytosol)
Subsystem: L-proline biosynthesis II (from arginine)

1. (S)-3-methyl-2-oxopentanoate:NAD+ 2-oxidoreductase (CoA-methylbutanoylating), EC 1.2.1.-, 1.2.1.25
   NAD + CoA + 3MOP → NADH + CO2 + 2-Methylbutyryl-CoA  (cytosol)
Subsystem: L-isoleucine degradation I

1. 4-hydroxybenzaldehyde:NAD+ oxidoreductase, EC 1.2.1.28, 1.2.1.64
   H2O + NAD + p-Hydroxybenzaldehyde → NADH + 2 H+ + 4-Hydroxybenzoate  (cytosol)
Subsystem: Toluene degradation

1. L-Aspartate-4-semialdehyde hydro-lyase (adding pyruvate and cyclizing), EC 4.2.1.52
   Pyruvate + L-Aspartate4-semialdehyde → 2 H2O + H+ + Dihydrodipicolinate  (cytosol)
Subsystem: L-lysine biosynthesis I

1. D-arabinose aldose-ketose-isomerase, EC 5.3.1.3
   D-Ribulose → D-Arabinose  (cytosol)
Subsystem: D-arabinose degradation II

1. Fatty acid oxidation (double bond on odd num. carbon), peroxisomal
   8 NADH + 9 Acetyl-CoA + 7 H2O2 + 9 H+ → 8 H2O + 8 NAD + 7 O2 + 8 CoA + Octadecenoyl-CoA  (cytosol)
Subsystem: Fatty Acid Degradation

1. b-ketoacyl synthetase (n-C14:0)
   12 NADPH + Acetyl-CoA + 17 H+ + 6 Malonyl-CoA → 5 H2O + 12 NADP + 7 CoA + 6 CO2 + Myristic acid  (cytosol)
Subsystem: Lipids

1. 4-methyl-2-oxopentanoate:NAD+ oxidoreductase (CoA-mehtylpropanoylating), EC 1.2.1.25
   NAD + CoA + 4MOP → NADH + CO2 + Isovaleryl-CoA  (cytosol)
Subsystem: L-leucine degradation I